Pathway: Biosynthesis of secondary metabolites - Chitinophaga sp. MD30 (part 2 of 3)
KEGG pathway chim01110
Organism: Chitinophaga sp. MD30 (Prokaryotes > Bacteria > Bacteroidota > Chitinophaga)
Projected from a reference pathway through KEGG orthologs, so not all of it need apply to this organism.

## Trehalose biosynthesis, D-glucose-1P => trehalose (module M00565, partly present)
1. D-Glucose 1-phosphate <=> ADP-glucose. ATP + D-Glucose 1-phosphate <=> Diphosphate + ADP-glucose (R00948, EC 2.7.7.27). Catalysed by glucose-1-phosphate adenylyltransferase: CK934_16380.
2. ADP-glucose <=> Amylose. ADP-glucose + Amylose <=> ADP + Amylose (R02421, EC 2.4.1.21). Catalysed by starch synthase: CK934_16375, CK934_20525.
3. Amylose <=> Starch. Reaction R02110. No gene is listed for this step.
4. Starch <=> Maltodextrin. Starch + n H2O <=> (n+1) Maltodextrin (R11261, EC 3.2.1.68). Catalysed by isoamylase: glgX (CK934_22120).
5. Maltodextrin <=> 1-alpha-D-[(1->4)-alpha-D-Glucosyl](n-1)-alpha-D-glucopyranoside (R01824, EC 5.4.99.15). Catalysed by (1->4)-alpha-D-glucan 1-alpha-D-glucosylmutase: treY (CK934_22125).
6. 1-alpha-D-[(1->4)-alpha-D-Glucosyl](n-1)-alpha-D-glucopyranoside <=> alpha,alpha-Trehalose. 1-alpha-D-[(1->4)-alpha-D-Glucosyl](n-1)-alpha-D-glucopyranoside + H2O <=> alpha,alpha-Trehalose + Maltodextrin (R11256, EC 3.2.1.141). Catalysed by maltooligosyltrehalose trehalohydrolase: treZ (CK934_22130).

## Ornithine-ammonia cycle (module M00978, partly present)
1. Ammonia <=> L-Glutamine. ATP + L-Glutamate + Ammonia <=> ADP + Orthophosphate + L-Glutamine (R00253, EC 6.3.1.2). Catalysed by glutamine synthetase: CK934_10450, CK934_17645.
2. L-Glutamine <=> Carbamoyl phosphate. 2 ATP + L-Glutamine + HCO3- + H2O <=> 2 ADP + Orthophosphate + L-Glutamate + Carbamoyl phosphate (R00575, EC 6.3.5.5). Catalysed by carbamoyl-phosphate synthase large subunit: CK934_05915; carbamoyl-phosphate synthase small subunit: CK934_10295.
3. Carbamoyl phosphate <=> L-Citrulline. Reaction R01398. No gene is listed for this step.
4. L-Citrulline <=> N-(L-Arginino)succinate. ATP + L-Citrulline + L-Aspartate <=> AMP + Diphosphate + N-(L-Arginino)succinate (R01954, EC 6.3.4.5). Catalysed by argininosuccinate synthase: argG (CK934_27070).
5. N-(L-Arginino)succinate <=> L-Arginine. N-(L-Arginino)succinate <=> Fumarate + L-Arginine (R01086, EC 4.3.2.1). Catalysed by argininosuccinate lyase: argH (CK934_27040).
6. L-Arginine <=> CO2 + Ammonia. Reaction R13308. No gene is listed for this step.

## Phenylalanine biosynthesis, chorismate => phenylpyruvate => phenylalanine (module M00024, partly present)
1. Chorismate <=> Prephenate (R01715, EC 5.4.99.5). Catalysed by chorismate mutase: CK934_11515.
2. Prephenate <=> Phenylpyruvate. Prephenate <=> Phenylpyruvate + H2O + CO2 (R01373, EC 4.2.1.51). Catalysed by prephenate dehydratase: CK934_11500.
3. Phenylpyruvate <=> L-Phenylalanine. L-Phenylalanine + 2-Oxoglutarate <=> Phenylpyruvate + L-Glutamate (R00694, EC 2.6.1.1, 2.6.1.9). Catalysed by aspartate aminotransferase: CK934_04250, CK934_10300, CK934_25205; histidinol-phosphate aminotransferase: hisC.

## Lutein biosynthesis, plants, lycopene => lutein (module M01040, partly present)
1. Lycopene <=> delta-Carotene. Reaction R06963. No gene is listed for this step.
2. delta-Carotene <=> alpha-Carotene (R06962, EC 5.5.1.19). Catalysed by lycopene beta-cyclase: CK934_14645.
3. alpha-Carotene <=> Zeinoxanthin. alpha-Carotene + 2 Reduced ferredoxin + H+ + Oxygen <=> Zeinoxanthin + 2 Oxidized ferredoxin + H2O (R07530, EC 1.14.15.24). Catalysed by beta-carotene 3-hydroxylase: CK934_14640.
4. Zeinoxanthin <=> Lutein. Reaction R07531. No gene is listed for this step.

## Further reactions
- 3-Oxo-OPC8-CoA <=> OPC6-CoA. OPC6-CoA + Acetyl-CoA <=> CoA + 3-Oxo-OPC8-CoA (R07891, EC 2.3.1.16). Catalysed by acetyl-CoA acyltransferase: CK934_00520, CK934_15450.
- 3-Oxo-OPC6-CoA <=> OPC4-CoA. OPC4-CoA + Acetyl-CoA <=> CoA + 3-Oxo-OPC6-CoA (R07895, EC 2.3.1.16). Catalysed by acetyl-CoA acyltransferase: CK934_00520, CK934_15450.
- 3-Oxo-OPC4-CoA <=> (+)-7-Isojasmonic acid CoA. (+)-7-Isojasmonic acid CoA + Acetyl-CoA <=> CoA + 3-Oxo-OPC4-CoA (R07899, EC 2.3.1.16). Catalysed by acetyl-CoA acyltransferase: CK934_00520, CK934_15450.
- 15-cis-Phytoene <=> all-trans-Phytofluene. 15-cis-Phytoene + Acceptor <=> all-trans-Phytofluene + Reduced acceptor (R09692, EC 1.3.99.28, 1.3.99.29, 1.3.99.31). Catalysed by phytoene desaturase: CK934_14630.
- all-trans-Phytofluene <=> all-trans-zeta-Carotene. all-trans-Phytofluene + Acceptor <=> all-trans-zeta-Carotene + Reduced acceptor (R04787, EC 1.3.99.28, 1.3.99.29, 1.3.99.31). Catalysed by phytoene desaturase: CK934_14630.
- all-trans-zeta-Carotene <=> all-trans-Neurosporene. all-trans-zeta-Carotene + Reduced acceptor + Oxygen <=> all-trans-Neurosporene + 2 H2O + Acceptor (R04798, EC 1.3.99.26, 1.3.99.28, 1.3.99.31). Catalysed by phytoene desaturase: CK934_14630.
- all-trans-Neurosporene <=> Lycopene. all-trans-Neurosporene + Reduced acceptor + Oxygen <=> Lycopene + Acceptor + 2 H2O (R04800, EC 1.3.99.26, 1.3.99.31). Catalysed by phytoene desaturase: CK934_14630.
- Acetyl-CoA <=> Acetoacetyl-CoA. 2 Acetyl-CoA <=> CoA + Acetoacetyl-CoA (R00238, EC 2.3.1.16, 2.3.1.9). Catalysed by acetyl-CoA C-acetyltransferase: CK934_12685, CK934_21290; acetyl-CoA acyltransferase: CK934_00520, CK934_15450.
- trans-Anhydromevalonate 5-phosphate <=> Isopentenyl phosphate. trans-Anhydromevalonate 5-phosphate <=> Isopentenyl phosphate + CO2 (R12895, EC 4.1.1.126). Catalysed by flavin prenyltransferase: CK934_12970.
- 1,4-Dihydroxy-2-naphthoyl-CoA <=> 1,4-Dihydroxy-2-naphthoate. 1,4-Dihydroxy-2-naphthoyl-CoA + H2O <=> 1,4-Dihydroxy-2-naphthoate + CoA (R07262, EC 3.1.2.28). Catalysed by 1,4-dihydroxy-2-naphthoyl-CoA hydrolase: CK934_25025.
- 2-Phosphoglycolate <=> Glycolate. 2-Phosphoglycolate + H2O <=> Glycolate + Orthophosphate (R01334, EC 3.1.3.18). Catalysed by phosphoglycolate phosphatase: CK934_03515, CK934_13065.
- Hydrogen peroxide <=> Oxygen. 2 Hydrogen peroxide <=> Oxygen + 2 H2O (R00009, EC 1.11.1.6). Catalysed by catalase: katE (CK934_08610), CK934_14450.
- Glycine <=> L-Serine. 5,10-Methylenetetrahydrofolate + Glycine + H2O <=> Tetrahydrofolate + L-Serine (R00945, EC 2.1.2.1). Catalysed by glycine hydroxymethyltransferase: glyA (CK934_01760).
- Hydroxypyruvate <=> D-Glycerate. D-Glycerate + NAD+ <=> Hydroxypyruvate + NADH + H+ (R01388, EC 1.1.1.29). Catalysed by glycerate dehydrogenase: CK934_10340.
- Glycine <=> Ammonia. Glycine + Tetrahydrofolate + NAD+ <=> 5,10-Methylenetetrahydrofolate + Ammonia + CO2 + NADH + H+ (R01221, EC 1.4.1.27). Catalysed by glycine cleavage system P protein (glycine dehydrogenase): gcvP (CK934_11630); dihydrolipoyl dehydrogenase: lpdA (CK934_00675), lpdA (CK934_25255), lpdA (CK934_25490); glycine cleavage system T protein (aminomethyltransferase): gcvT (CK934_04175); glycine cleavage system H protein: gcvH (CK934_03125).
- Demethylmenaquinol <=> Menaquinol. Demethylmenaquinol + S-Adenosyl-L-methionine <=> Menaquinol + S-Adenosyl-L-homocysteine (R09736, EC 2.1.1.163). Catalysed by demethylmenaquinone methyltransferase / 2-methoxy-6-polyprenyl-1,4-benzoquinol methylase: CK934_00460.
- 4-Hydroxybenzoate + all-trans-Polyprenyl diphosphate <=> 4-Hydroxy-3-polyprenylbenzoate. all-trans-Polyprenyl diphosphate + 4-Hydroxybenzoate <=> 4-Hydroxy-3-polyprenylbenzoate + Diphosphate (R05000, EC 2.5.1.39). Catalysed by 4-hydroxybenzoate polyprenyltransferase: CK934_11275.
- 4-Hydroxy-3-polyprenylbenzoate <=> 2-Polyprenylphenol. 2-Polyprenylphenol + CO2 <=> 4-Hydroxy-3-polyprenylbenzoate (R04985, EC 4.1.1.98). Catalysed by flavin prenyltransferase: CK934_12970.
- 2-Methoxy-6-all-trans-polyprenyl-1,4-benzoquinol <=> 5-Methoxy-2-methyl-3-(all-trans-polyprenyl)benzene-1,4-diol. S-Adenosyl-L-methionine + 2-Methoxy-6-all-trans-polyprenyl-1,4-benzoquinol <=> S-Adenosyl-L-homocysteine + 5-Methoxy-2-methyl-3-(all-trans-polyprenyl)benzene-1,4-diol (R09737, EC 2.1.1.201). Catalysed by demethylmenaquinone methyltransferase / 2-methoxy-6-polyprenyl-1,4-benzoquinol methylase: CK934_00460.
- D-Fructose 6-phosphate <=> D-Mannose 6-phosphate. D-Mannose 6-phosphate <=> D-Fructose 6-phosphate (R00772, EC 5.3.1.8). Catalysed by mannose-6-phosphate isomerase: manA (CK934_19085).
- D-Mannose 6-phosphate <=> D-Mannose 1-phosphate (R01818, EC 5.4.2.8). Catalysed by phosphomannomutase: glmM (CK934_11025).
- D-Mannose 1-phosphate <=> GDP-mannose. GTP + D-Mannose 1-phosphate <=> Diphosphate + GDP-mannose (R00885, EC 2.7.7.13). Catalysed by mannose-1-phosphate guanylyltransferase: CK934_04985.
- Anthraniloyl-CoA <=> 2-Methylquinolin-4-ol. Anthraniloyl-CoA + 2 Malonyl-CoA <=> 2-Methylquinolin-4-ol + 3 CO2 + 3 CoA (R12049, EC 2.3.1.-). Catalysed by acyl carrier protein: CK934_02690, CK934_11070, CK934_11110, CK934_14990, CK934_28280.
- Indoleglycerol phosphate <=> Indole. Indoleglycerol phosphate <=> Indole + D-Glyceraldehyde 3-phosphate (R02340, EC 4.2.1.20). Catalysed by tryptophan synthase alpha chain: CK934_10900; tryptophan synthase beta chain: trpB.
- L-Methionine <=> S-Adenosyl-L-methionine. Orthophosphate + Diphosphate + S-Adenosyl-L-methionine <=> ATP + L-Methionine + H2O (R00177, EC 2.5.1.6). Catalysed by S-adenosylmethionine synthetase: CK934_20515.
- O-Phospho-L-serine <=> N-[(2S)-2-Amino-2-carboxyethyl]-L-glutamate. O-Phospho-L-serine + L-Glutamate <=> N-[(2S)-2-Amino-2-carboxyethyl]-L-glutamate + Orthophosphate (R11705, EC 2.5.1.140). Catalysed by N-(2-amino-2-carboxyethyl)-L-glutamate synthase: CK934_19720, CK934_20880, CK934_23340.
- L-Serine <=> O-Acetyl-L-serine. L-Serine + Acetyl-CoA <=> O-Acetyl-L-serine + CoA (R00586, EC 2.3.1.30). Catalysed by serine O-acetyltransferase: CK934_07980, CK934_12710.
- Canthaxanthin <=> Phoenicoxanthin. Canthaxanthin + 2 Reduced ferredoxin + H+ + Oxygen <=> Phoenicoxanthin + 2 Oxidized ferredoxin + H2O (R07568, EC 1.14.15.24). Catalysed by beta-carotene 3-hydroxylase: CK934_14640.
- Phoenicoxanthin <=> Astaxanthin. Phoenicoxanthin + 2 Reduced ferredoxin + H+ + Oxygen <=> Astaxanthin + 2 Oxidized ferredoxin + H2O (R07572, EC 1.14.15.24). Catalysed by beta-carotene 3-hydroxylase: CK934_14640.
- L-Arogenate <=> L-Phenylalanine. L-Arogenate <=> L-Phenylalanine + H2O + CO2 (R00691, EC 4.2.1.51). Catalysed by prephenate dehydratase: CK934_11500.
- Cadaverine => N-Hydroxycadaverine. Cadaverine + FADH2 + Oxygen <=> N-Hydroxycadaverine + FAD + H2O (R13598, EC 1.14.13.-). Catalysed by putrescine/cadaverine/1,3-diaminopropane N-hydroxylase: CK934_15810.
- trans,trans-Farnesyl diphosphate <=> di-trans,poly-cis-Undecaprenyl diphosphate. trans,trans-Farnesyl diphosphate + 8 Isopentenyl diphosphate <=> di-trans,poly-cis-Undecaprenyl diphosphate + 8 Diphosphate (R06447, EC 2.5.1.31). Catalysed by undecaprenyl diphosphate synthase: CK934_06480.
- trans,trans-Farnesyl diphosphate <=> all-trans-Octaprenyl diphosphate. trans,trans-Farnesyl diphosphate + 5 Isopentenyl diphosphate <=> all-trans-Octaprenyl diphosphate + 5 Diphosphate (R09248, EC 2.5.1.90). Catalysed by octaprenyl-diphosphate synthase: CK934_29125.
- Acyl-carrier protein + Malonyl-CoA <=> Malonyl-[acyl-carrier protein]. Malonyl-CoA + Acyl-carrier protein <=> CoA + Malonyl-[acyl-carrier protein] (R01626, EC 2.3.1.39). Catalysed by [acyl-carrier-protein] S-malonyltransferase: fabD (CK934_28970).
- Acetyl-CoA <=> Malonyl-CoA. ATP + Acetyl-CoA + HCO3- <=> ADP + Orthophosphate + Malonyl-CoA (R00742, EC 6.4.1.2). Catalysed by acetyl-CoA carboxylase, biotin carboxylase subunit: accC (CK934_09360), accC (CK934_10420); acetyl-CoA carboxylase carboxyl transferase subunit alpha: CK934_27755; acetyl-CoA carboxylase carboxyl transferase subunit beta: CK934_20695; acetyl-CoA carboxylase biotin carboxyl carrier protein: accB (CK934_10415).
- Acetaldehyde <=> Acetate. Acetaldehyde + NAD+ + H2O <=> Acetate + NADH + H+ (R00710, EC 1.2.1.3). Catalysed by aldehyde dehydrogenase (NAD+): CK934_01045, CK934_03185.
- Acetate <=> Acetyl-CoA. ATP + Acetate + CoA <=> AMP + Diphosphate + Acetyl-CoA (R00235, EC 6.2.1.1). Catalysed by acetyl-CoA synthetase: acs (CK934_05875).
- Propanoyl-CoA + Acetyl-CoA <=> 2-Methylacetoacetyl-CoA. Propanoyl-CoA + Acetyl-CoA <=> CoA + 2-Methylacetoacetyl-CoA (R00927, EC 2.3.1.16). Catalysed by acetyl-CoA acyltransferase: CK934_00520, CK934_15450.
- cis-beta-D-Glucosyl-2-hydroxycinnamate <=> cis-2-Hydroxycinnamate. cis-beta-D-Glucosyl-2-hydroxycinnamate + H2O <=> cis-2-Hydroxycinnamate + D-Glucose (R04998, EC 3.2.1.21). Catalysed by beta-glucosidase: CK934_10845; beta-glucosidase: CK934_10975.
- Acetaldehyde <=> Acetate. Acetaldehyde + NADP+ + H2O <=> Acetate + NADPH + H+ (R00711, EC 1.2.1.-). Catalysed by aldehyde dehydrogenase: CK934_01430.
- Malonyl-CoA <=> Dodecanoyl-[acyl-carrier protein]. Malonyl-CoA + Acetyl-CoA <=> Dodecanoyl-[acyl-carrier protein] (R11671). Catalysed by 3-oxoacyl-[acyl-carrier protein] reductase: fabG (CK934_05555), CK934_08680, CK934_09615, CK934_11060, CK934_13175, CK934_24205; enoyl-[acyl-carrier protein] reductase I: CK934_28510; [acyl-carrier-protein] S-malonyltransferase: fabD.
- L-Aspartate <=> Oxaloacetate. L-Aspartate + 2-Oxoglutarate <=> Oxaloacetate + L-Glutamate (R00355, EC 2.6.1.1). Catalysed by aspartate aminotransferase: CK934_04250, CK934_10300, CK934_25205.
- Oxaloacetate <=> Phosphoenolpyruvate. ATP + Oxaloacetate <=> ADP + Phosphoenolpyruvate + CO2 (R00341, EC 4.1.1.49). Catalysed by phosphoenolpyruvate carboxykinase (ATP): pckA (CK934_28880).
- Pyruvate <=> Phosphoenolpyruvate. ATP + Pyruvate <=> ADP + Phosphoenolpyruvate (R00200, EC 2.7.1.40). Catalysed by pyruvate kinase: pyk (CK934_12815).
- Pyruvate <=> Acetyl-CoA. Pyruvate + CoA + NAD+ <=> Acetyl-CoA + CO2 + NADH + H+ (R00209, EC 1.2.1.104). Catalysed by pyruvate dehydrogenase E1 component subunit alpha: pdhA (CK934_18735); pyruvate dehydrogenase E1 component subunit beta: CK934_12700; dihydrolipoyl dehydrogenase: lpdA; pyruvate dehydrogenase E2 component (dihydrolipoyllysine-residue acetyltransferase): CK934_00410.
- Pyruvate <=> Acetyl-CoA. 2 Reduced ferredoxin + Acetyl-CoA + CO2 + 2 H+ <=> 2 Oxidized ferredoxin + Pyruvate + CoA (R01196, EC 1.2.7.11). Catalysed by 2-oxoglutarate/2-oxoacid ferredoxin oxidoreductase subunit alpha: CK934_07180; 2-oxoglutarate/2-oxoacid ferredoxin oxidoreductase subunit beta: CK934_06405.
- 4-Coumarate <=> 4-Hydroxystyrene. 4-Coumarate <=> 4-Hydroxystyrene + CO2 (R02952, EC 4.1.1.102). Catalysed by flavin prenyltransferase: CK934_12970.
- Sinapyl alcohol <=> Syringyl lignin (R03919, EC 1.11.1.21). Catalysed by catalase-peroxidase: katG (CK934_17335).
- L-Tyrosine <=> 3-(4-Hydroxyphenyl)pyruvate. L-Tyrosine + 2-Oxoglutarate <=> 3-(4-Hydroxyphenyl)pyruvate + L-Glutamate (R00734, EC 2.6.1.1, 2.6.1.9). Catalysed by aspartate aminotransferase: CK934_04250, CK934_10300, CK934_25205; histidinol-phosphate aminotransferase: hisC.
- Coniferyl alcohol <=> Guaiacyl lignin (R02596, EC 1.11.1.21). Catalysed by catalase-peroxidase: katG.
- 4-Coumaryl alcohol <=> p-Hydroxyphenyl lignin (R04007, EC 1.11.1.21). Catalysed by catalase-peroxidase: katG.
- all-trans-Neurosporene <=> beta-Zeacarotene (R04801, EC 5.5.1.19). Catalysed by lycopene beta-cyclase: CK934_14645.
- Dimethylallyl diphosphate <=> tRNA containing 6-isopentenyladenosine. Dimethylallyl diphosphate + tRNA adenine <=> Diphosphate + tRNA containing 6-isopentenyladenosine (R01122, EC 2.5.1.75). Catalysed by tRNA dimethylallyltransferase: CK934_13975.
- Dimethylallyl diphosphate <=> 1-Hydroxy-2-methyl-2-butenyl 4-diphosphate. Dimethylallyl diphosphate + 2 Oxidized ferredoxin + H2O <=> 1-Hydroxy-2-methyl-2-butenyl 4-diphosphate + 2 Reduced ferredoxin + 2 H+ (R08210, EC 1.17.7.4). Catalysed by 4-hydroxy-3-methylbut-2-en-1-yl diphosphate reductase: CK934_27705.
- Chorismate <=> 3-[(1-Carboxyvinyl)oxy]benzoate. Chorismate <=> 3-[(1-Carboxyvinyl)oxy]benzoate + H2O (R10666, EC 4.2.1.151). Catalysed by chorismate dehydratase: CK934_19100.
- 3-[(1-Carboxyvinyl)oxy]benzoate <=> 6-Amino-6-deoxyfutalosine. S-Adenosyl-L-methionine + 3-[(1-Carboxyvinyl)oxy]benzoate + H2O <=> 6-Amino-6-deoxyfutalosine + L-Methionine + HCO3- (R10667, EC 2.5.1.120). Catalysed by aminodeoxyfutalosine synthase: CK934_16475.
- Dehypoxanthine futalosine <=> Cyclic dehypoxanthine futalosine. Dehypoxanthine futalosine + S-Adenosyl-L-methionine <=> Cyclic dehypoxanthine futalosine + 5'-Deoxyadenosine + L-Methionine (R08588, EC 1.21.98.1). Catalysed by cyclic dehypoxanthinyl futalosine synthase: mqnC (CK934_04605).
- Cyclic dehypoxanthine futalosine <=> 1,4-Dihydroxy-6-naphthoate. Cyclic dehypoxanthine futalosine <=> 1,4-Dihydroxy-6-naphthoate + Glycerone (R08589, EC 4.1.99.29). Catalysed by 5,8-dihydroxy-2-naphthoate synthase: CK934_28990.
- Menaquinone <=> Menaquinol. Menaquinone + H+ + NADH <=> Menaquinol + NAD+ (R02964, EC 1.6.5.2). Catalysed by NAD(P)H dehydrogenase (quinone): CK934_08545, CK934_26100.
- 6-Amino-6-deoxyfutalosine <=> Futalosine. 6-Amino-6-deoxyfutalosine + H2O <=> Futalosine + Ammonia (R10695, EC 3.5.4.40). Catalysed by aminodeoxyfutalosine deaminase: CK934_03150.
- Futalosine <=> Dehypoxanthine futalosine. Futalosine + H2O <=> Dehypoxanthine futalosine + Hypoxanthine (R08587, EC 3.2.2.26). Catalysed by futalosine hydrolase: mqnB (CK934_28985).
- Phylloquinol <=> Phylloquinone. Phylloquinone + NADH + H+ <=> Phylloquinol + NAD+ (R03816, EC 1.6.5.2). Catalysed by NAD(P)H dehydrogenase (quinone): CK934_08545, CK934_26100.
- (S)-2-Acetolactate <=> (R)-Acetoin. (S)-2-Acetolactate <=> (R)-Acetoin + CO2 (R02948, EC 4.1.1.5). Catalysed by acetolactate decarboxylase: CK934_22950.
- L-Histidine <=> Histamine. L-Histidine <=> Histamine + CO2 (R01167, EC 4.1.1.22). Catalysed by histidine decarboxylase: CK934_17480.
- 2-Oxoglutarate <=> Succinyl-CoA. 2 Reduced ferredoxin + Succinyl-CoA + CO2 + 2 H+ <=> 2 Oxidized ferredoxin + 2-Oxoglutarate + CoA (R01197, EC 1.2.7.11, 1.2.7.3). Catalysed by 2-oxoglutarate/2-oxoacid ferredoxin oxidoreductase subunit alpha: CK934_07180; 2-oxoglutarate/2-oxoacid ferredoxin oxidoreductase subunit beta: CK934_06405.
- 2-Oxoglutarate <=> Succinyl-CoA. 2-Oxoglutarate + CoA + NAD+ <=> Succinyl-CoA + CO2 + NADH + H+ (R08549, EC 1.2.1.105). Catalysed by 2-oxoglutarate dehydrogenase E1 component: CK934_28255; dihydrolipoyl dehydrogenase: lpdA; 2-oxoglutarate dehydrogenase E2 component (dihydrolipoamide succinyltransferase): CK934_12870, CK934_28250.
- L-Glutamate <=> 2-Oxoglutarate. 2 L-Glutamate + NADP+ <=> L-Glutamine + 2-Oxoglutarate + NADPH + H+ (R00114, EC 1.4.1.13). Catalysed by glutamate synthase (NADPH) large chain: CK934_04730; glutamate synthase (NADPH) small chain: gltD (CK934_04735).
- L-Glutamate <=> L-Glutamyl 5-phosphate. ATP + L-Glutamate <=> ADP + L-Glutamyl 5-phosphate (R00239, EC 2.7.2.11). Catalysed by glutamate 5-kinase: proB (CK934_28145).
- N-Acetyl-L-glutamate <=> N-Acetyl-L-glutamate 5-phosphate. ATP + N-Acetyl-L-glutamate <=> ADP + N-Acetyl-L-glutamate 5-phosphate (R02649, EC 2.7.2.8). Catalysed by acetylglutamate kinase: argB (CK934_27050).
- Links L-2,4-Diaminobutanoate and 1,3-Diaminopropane. L-2,4-Diaminobutanoate <=> 1,3-Diaminopropane + CO2 (R07650, EC 4.1.1.86). Catalysed by L-2,4-diaminobutyrate decarboxylase: CK934_15790.
- Uroporphyrinogen I <=> Coproporphyrinogen I. Uroporphyrinogen I <=> Coproporphyrinogen I + 4 CO2 (R04972, EC 4.1.1.37). Catalysed by uroporphyrinogen decarboxylase: hemE.
- Coproporphyrinogen III <=> Coproporphyrin III. Coproporphyrinogen III + 3 Oxygen <=> Coproporphyrin III + 3 Hydrogen peroxide (R04178, EC 1.3.3.15). Catalysed by protoporphyrinogen/coproporphyrinogen III oxidase: hemG.
- Heme <=> Heme O. Heme + H2O + trans,trans-Farnesyl diphosphate <=> Heme O + Diphosphate (R07411, EC 2.5.1.141). Catalysed by heme o synthase: cyoE (CK934_03590).
- Heme O <=> Heme A. Heme O + H2O + 2 Acceptor <=> Heme A + 2 Reduced acceptor (R07412, EC 1.17.99.9). Catalysed by heme a synthase: CK934_05380.
- 3-Phospho-D-glycerate <=> 3-Phospho-D-glyceroyl phosphate. ATP + 3-Phospho-D-glycerate <=> ADP + 3-Phospho-D-glyceroyl phosphate (R01512, EC 2.7.2.3). Catalysed by phosphoglycerate kinase: pgk (CK934_08145).
- 3-Phospho-D-glycerate <=> 3-Phosphonooxypyruvate. 3-Phospho-D-glycerate + NAD+ <=> 3-Phosphonooxypyruvate + NADH + H+ (R01513, EC 1.1.1.95). Catalysed by D-3-phosphoglycerate dehydrogenase / 2-oxoglutarate reductase: CK934_07725, CK934_19910.
- L-Serine <=> Pyruvate. L-Serine <=> Pyruvate + Ammonia (R00220, EC 4.3.1.17, 4.3.1.19). Catalysed by L-serine dehydratase: CK934_25135; threonine dehydratase: CK934_11415.
- O-Phospho-L-serine <=> 3-Phosphonooxypyruvate. O-Phospho-L-serine + 2-Oxoglutarate <=> 3-Phosphonooxypyruvate + L-Glutamate (R04173, EC 2.6.1.52). Catalysed by phosphoserine aminotransferase: CK934_07100.
- L-Serine <=> L-Cysteine. L-Serine + Hydrogen sulfide <=> L-Cysteine + H2O (R00891, EC 4.2.1.22). Catalysed by cystathionine beta-synthase: CK934_20660.
- L-Serine <=> L-Cystathionine. L-Serine + L-Homocysteine <=> L-Cystathionine + H2O (R01290, EC 4.2.1.22). Catalysed by cystathionine beta-synthase: CK934_20660.
- L-Cystathionine <=> L-Homocysteine. L-Cystathionine + H2O <=> L-Homocysteine + Ammonia + Pyruvate (R01286, EC 4.4.1.13). Catalysed by cysteine-S-conjugate beta-lyase: CK934_03400, CK934_11715.
- L-Homocysteine <=> L-Methionine. 5-Methyltetrahydrofolate + L-Homocysteine <=> Tetrahydrofolate + L-Methionine (R00946, EC 2.1.1.13). Catalysed by 5-methyltetrahydrofolate--homocysteine methyltransferase: CK934_05700, CK934_05705.
- 2-(2'-Methylthio)ethylmalic acid <=> 3-(2'-Methylthio)ethylmalic acid (R08620, EC 4.2.1.170). Catalysed by 3-isopropylmalate/(R)-2-methylmalate dehydratase large subunit: leuC.
- 2-Oxo-5-methylthiopentanoic acid <=> Homomethionine. 2-Oxo-5-methylthiopentanoic acid + L-Amino acid <=> Homomethionine + 2-Oxo acid (R08622, EC 2.6.1.-). Catalysed by branched-chain amino acid aminotransferase: CK934_03950, CK934_10080, CK934_11390, CK934_29000.
- L-Homocysteine <=> L-Methionine. 5-Methyltetrahydropteroyltri-L-glutamate + L-Homocysteine <=> Tetrahydropteroyltri-L-glutamate + L-Methionine (R04405, EC 2.1.1.14). Catalysed by 5-methyltetrahydropteroyltriglutamate--homocysteine methyltransferase: CK934_17215.
- D-Glycerate <=> 2-Phospho-D-glycerate. D-Glycerate + ATP <=> 2-Phospho-D-glycerate + ADP (R08572, EC 2.7.1.165). Catalysed by glycerate 2-kinase: CK934_09255.
- 2-Phospho-D-glycerate <=> Phosphoenolpyruvate. 2-Phospho-D-glycerate <=> Phosphoenolpyruvate + H2O (R00658, EC 4.2.1.11). Catalysed by enolase 1/2/3: CK934_07235.
- 2-Phospho-D-glycerate <=> 3-Phospho-D-glycerate (R01518, EC 5.4.2.12). Catalysed by 2,3-bisphosphoglycerate-independent phosphoglycerate mutase: CK934_03300.
- Ammonia <=> L-Glutamine. L-Glutamine + H2O <=> L-Glutamate + Ammonia (R00256, EC 3.5.1.2, 6.3.5.5). Catalysed by carbamoyl-phosphate synthase large subunit: CK934_05915; carbamoyl-phosphate synthase small subunit: CK934_10295; phosphoribosylformylglycinamidine synthase subunit PurQ / glutaminase: CK934_00215.
- L-Proline <=> (S)-1-Pyrroline-5-carboxylate. L-Proline + NAD+ <=> (S)-1-Pyrroline-5-carboxylate + NADH + H+ (R01248, EC 1.5.1.2). Catalysed by pyrroline-5-carboxylate reductase: proC (CK934_04440).
- L-Proline <=> (S)-1-Pyrroline-5-carboxylate. L-Proline + NADP+ <=> (S)-1-Pyrroline-5-carboxylate + NADPH + H+ (R01251, EC 1.5.1.2). Catalysed by pyrroline-5-carboxylate reductase: proC.
- L-Proline <=> (S)-1-Pyrroline-5-carboxylate. L-Proline + Quinone <=> (S)-1-Pyrroline-5-carboxylate + Hydroquinone (R01253, EC 1.5.5.2). Catalysed by proline dehydrogenase: CK934_12640.
- ATP + Glycerol <=> ADP + sn-Glycerol 3-phosphate (R00847, EC 2.7.1.30). Catalysed by glycerol kinase: glpK (CK934_09975), glpK (CK934_10550).
- ATP + Glycerone <=> ADP + Glycerone phosphate (R01011, EC 2.7.1.29). Catalysed by glycerone kinase: CK934_17555.
- Links D-Glyceraldehyde and D-Glycerate. D-Glyceraldehyde + NAD+ + H2O <=> D-Glycerate + NADH + H+ (R01752, EC 1.2.1.3). Catalysed by aldehyde dehydrogenase (NAD+): CK934_01045, CK934_03185.
- Links Triacylglycerol and 1,2-Diacyl-sn-glycerol. Triacylglycerol + H2O <=> 1,2-Diacyl-sn-glycerol + Fatty acid (R02250, EC 3.1.1.3). Catalysed by triacylglycerol lipase: CK934_15755.
- CDP-diacylglycerol <=> Phosphatidylserine. CDP-diacylglycerol + L-Serine <=> CMP + Phosphatidylserine (R01800, EC 2.7.8.8). Catalysed by CDP-diacylglycerol---serine O-phosphatidyltransferase: CK934_28865.
- Phosphatidylserine <=> Phosphatidylethanolamine. Phosphatidylserine <=> Phosphatidylethanolamine + CO2 (R02055, EC 4.1.1.65). Catalysed by phosphatidylserine decarboxylase: CK934_04470.
- Phosphatidate <=> CDP-diacylglycerol. CTP + Phosphatidate <=> Diphosphate + CDP-diacylglycerol (R01799, EC 2.7.7.41). Catalysed by phosphatidate cytidylyltransferase: CK934_04465.
- Phosphatidate <=> 1-Acyl-sn-glycerol 3-phosphate. Phosphatidate + CoA <=> 1-Acyl-sn-glycerol 3-phosphate + Acyl-CoA (R02241, EC 2.3.1.51). Catalysed by 1-acyl-sn-glycerol-3-phosphate acyltransferase: CK934_16095, CK934_27295.
